Pathway: Biosynthesis of secondary metabolites - Candidatus Endoriftia persephonae (part 1 of 2)
KEGG pathway eps01110
Organism: Candidatus Endoriftia persephonae (Prokaryotes > Bacteria > other Gammaproteobacteria > Endoriftia)
Genes are placed on KEGG's reference pathway by orthology. The organism may not use every step.
Only part of this genome's gene assignments is listed here.
Class: Pathway map

Valine/isoleucine biosynthesis, pyruvate => valine / 2-oxobutanoate => isoleucine (module M00019, complete in this genome)
1. Pyruvate <=> (S)-2-Acetolactate. (S)-2-Acetolactate + CO2 <=> 2 Pyruvate (R00226, EC 2.2.1.6). Catalysed by acetolactate synthase I/II/III large subunit: L0Y14_03415, L0Y14_03430; acetolactate synthase I/III small subunit: ilvN (L0Y14_03420).
2. (S)-2-Acetolactate <=> 3-Hydroxy-3-methyl-2-oxobutanoic acid (R05071, EC 1.1.1.86). Catalysed by ketol-acid reductoisomerase: ilvC (L0Y14_03425).
3. 3-Hydroxy-3-methyl-2-oxobutanoic acid <=> (R)-2,3-Dihydroxy-3-methylbutanoate. (R)-2,3-Dihydroxy-3-methylbutanoate + NADP+ <=> 3-Hydroxy-3-methyl-2-oxobutanoic acid + NADPH + H+ (R04440, EC 1.1.1.86). Catalysed by ketol-acid reductoisomerase: ilvC.
- Alternative to steps 2-3: (S)-2-Acetolactate => (R)-2,3-Dihydroxy-3-methylbutanoate. (R)-2,3-Dihydroxy-3-methylbutanoate + NADP+ <=> (S)-2-Acetolactate + NADPH + H+ (R04439, EC 1.1.1.86). Catalysed by ketol-acid reductoisomerase: ilvC.
4. (R)-2,3-Dihydroxy-3-methylbutanoate <=> 3-Methyl-2-oxobutanoic acid. (R)-2,3-Dihydroxy-3-methylbutanoate <=> 3-Methyl-2-oxobutanoic acid + H2O (R04441, EC 4.2.1.9). Catalysed by dihydroxy-acid dehydratase: ilvD (L0Y14_14265).
5. 3-Methyl-2-oxobutanoic acid <=> L-Valine. L-Valine + 2-Oxoglutarate <=> 3-Methyl-2-oxobutanoic acid + L-Glutamate (R01214, EC 2.6.1.42). Catalysed by branched-chain amino acid aminotransferase: L0Y14_01540.
6. New starting compound: 2-Oxobutanoate <=> (S)-2-Aceto-2-hydroxybutanoate. Pyruvate + 2-Oxobutanoate <=> (S)-2-Aceto-2-hydroxybutanoate + CO2 (R08648, EC 2.2.1.6). Catalysed by acetolactate synthase I/II/III large subunit: L0Y14_03415, L0Y14_03430; acetolactate synthase I/III small subunit: ilvN.
7. (S)-2-Aceto-2-hydroxybutanoate <=> (R)-3-Hydroxy-3-methyl-2-oxopentanoate (R05069, EC 1.1.1.86). Catalysed by ketol-acid reductoisomerase: ilvC.
8. (R)-3-Hydroxy-3-methyl-2-oxopentanoate <=> (R)-2,3-Dihydroxy-3-methylpentanoate. (R)-2,3-Dihydroxy-3-methylpentanoate + NADP+ <=> (R)-3-Hydroxy-3-methyl-2-oxopentanoate + NADPH + H+ (R05068, EC 1.1.1.86). Catalysed by ketol-acid reductoisomerase: ilvC.
9. (R)-2,3-Dihydroxy-3-methylpentanoate <=> (S)-3-Methyl-2-oxopentanoic acid. (R)-2,3-Dihydroxy-3-methylpentanoate <=> (S)-3-Methyl-2-oxopentanoic acid + H2O (R05070, EC 4.2.1.9). Catalysed by dihydroxy-acid dehydratase: ilvD.
10. (S)-3-Methyl-2-oxopentanoic acid <=> L-Isoleucine. L-Isoleucine + 2-Oxoglutarate <=> (S)-3-Methyl-2-oxopentanoic acid + L-Glutamate (R02199, EC 2.6.1.42). Catalysed by branched-chain amino acid aminotransferase: L0Y14_01540.

Histidine biosynthesis, PRPP => histidine (module M00026, complete in this genome)
1. 5-Phospho-alpha-D-ribose 1-diphosphate <=> 1-(5-Phospho-D-ribosyl)-ATP. 1-(5-Phospho-D-ribosyl)-ATP + Diphosphate <=> ATP + 5-Phospho-alpha-D-ribose 1-diphosphate (R01071, EC 2.4.2.17). Catalysed by ATP phosphoribosyltransferase: hisG (L0Y14_01235).
2. 1-(5-Phospho-D-ribosyl)-ATP <=> Phosphoribosyl-AMP. Reaction R04035.
3. Phosphoribosyl-AMP <=> 5-(5-Phospho-D-ribosylaminoformimino)-1-(5-phosphoribosyl)-imidazole-4-carboxamide. Phosphoribosyl-AMP + H2O <=> 5-(5-Phospho-D-ribosylaminoformimino)-1-(5-phosphoribosyl)-imidazole-4-carboxamide (R04037, EC 3.5.4.19). Catalysed by phosphoribosyl-AMP cyclohydrolase: hisI (L0Y14_11715).
4. 5-(5-Phospho-D-ribosylaminoformimino)-1-(5-phosphoribosyl)-imidazole-4-carboxamide <=> N-(5'-Phospho-D-1'-ribulosylformimino)-5-amino-1-(5''-phospho-D-ribosyl)-4-imidazolecarboxamide (R04640, EC 5.3.1.16). Catalysed by phosphoribosylformimino-5-aminoimidazole carboxamide ribotide isomerase: hisA (L0Y14_11725).
5. N-(5'-Phospho-D-1'-ribulosylformimino)-5-amino-1-(5''-phospho-D-ribosyl)-4-imidazolecarboxamide <=> D-erythro-1-(Imidazol-4-yl)glycerol 3-phosphate. N-(5'-Phospho-D-1'-ribulosylformimino)-5-amino-1-(5''-phospho-D-ribosyl)-4-imidazolecarboxamide + L-Glutamine <=> D-erythro-1-(Imidazol-4-yl)glycerol 3-phosphate + 1-(5'-Phosphoribosyl)-5-amino-4-imidazolecarboxamide + L-Glutamate (R04558, EC 4.3.2.10). Catalysed by imidazole glycerol-phosphate synthase subunit HisF: hisF (L0Y14_11720); imidazole glycerol-phosphate synthase subunit HisH: hisH (L0Y14_11730).
6. D-erythro-1-(Imidazol-4-yl)glycerol 3-phosphate <=> 3-(Imidazol-4-yl)-2-oxopropyl phosphate. D-erythro-1-(Imidazol-4-yl)glycerol 3-phosphate <=> 3-(Imidazol-4-yl)-2-oxopropyl phosphate + H2O (R03457, EC 4.2.1.19). Catalysed by imidazoleglycerol-phosphate dehydratase: hisB (L0Y14_11735).
7. 3-(Imidazol-4-yl)-2-oxopropyl phosphate <=> L-Histidinol phosphate. L-Histidinol phosphate + 2-Oxoglutarate <=> 3-(Imidazol-4-yl)-2-oxopropyl phosphate + L-Glutamate (R03243, EC 2.6.1.9). Catalysed by histidinol-phosphate aminotransferase: hisC (L0Y14_01245), hisC (L0Y14_06735).
8. L-Histidinol phosphate <=> L-Histidinol. Reaction R03013.
9. L-Histidinol <=> L-Histidinal. L-Histidinol + NAD+ <=> L-Histidinal + NADH + H+ (R03012, EC 1.1.1.23). Catalysed by histidinol dehydrogenase: hisD (L0Y14_01240).
10. L-Histidinal <=> L-Histidine. L-Histidinal + H2O + NAD+ <=> L-Histidine + NADH + H+ (R01163, EC 1.1.1.23). Catalysed by histidinol dehydrogenase: hisD.

Shikimate pathway, phosphoenolpyruvate + erythrose-4P => chorismate (module M00022, complete in this genome)
1. Phosphoenolpyruvate + D-Erythrose 4-phosphate <=> 2-Dehydro-3-deoxy-D-arabino-heptonate 7-phosphate. Phosphoenolpyruvate + D-Erythrose 4-phosphate + H2O <=> 2-Dehydro-3-deoxy-D-arabino-heptonate 7-phosphate + Orthophosphate (R01826, EC 2.5.1.54). Catalysed by 3-deoxy-7-phosphoheptulonate synthase: aroG (L0Y14_04035).
2. 2-Dehydro-3-deoxy-D-arabino-heptonate 7-phosphate <=> 3-Dehydroquinate. 2-Dehydro-3-deoxy-D-arabino-heptonate 7-phosphate <=> 3-Dehydroquinate + Orthophosphate (R03083, EC 4.2.3.4). Catalysed by 3-dehydroquinate synthase: aroB (L0Y14_15965).
3. 3-Dehydroquinate <=> 3-Dehydroshikimate. 3-Dehydroquinate <=> 3-Dehydroshikimate + H2O (R03084, EC 4.2.1.10). Catalysed by 3-dehydroquinate dehydratase II: aroQ (L0Y14_01435).
4. 3-Dehydroshikimate <=> Shikimate. Shikimate + NADP+ <=> 3-Dehydroshikimate + NADPH + H+ (R02413, EC 1.1.1.25). Catalysed by shikimate dehydrogenase: aroE (L0Y14_15685).
5. Shikimate <=> Shikimate 3-phosphate. ATP + Shikimate <=> ADP + Shikimate 3-phosphate (R02412, EC 2.7.1.71). Catalysed by shikimate kinase: aroK (L0Y14_15970).
6. Shikimate 3-phosphate <=> 5-O-(1-Carboxyvinyl)-3-phosphoshikimate. Phosphoenolpyruvate + Shikimate 3-phosphate <=> Orthophosphate + 5-O-(1-Carboxyvinyl)-3-phosphoshikimate (R03460, EC 2.5.1.19). Catalysed by 3-phosphoshikimate 1-carboxyvinyltransferase: aroA (L0Y14_06745).
7. 5-O-(1-Carboxyvinyl)-3-phosphoshikimate <=> Chorismate. 5-O-(1-Carboxyvinyl)-3-phosphoshikimate <=> Chorismate + Orthophosphate (R01714, EC 4.2.3.5). Catalysed by chorismate synthase: aroC (L0Y14_10420).

Ubiquinone biosynthesis, prokaryotes, chorismate (+ polyprenyl-PP) => ubiquinol (module M00117, complete in this genome)
1. Chorismate <=> 4-Hydroxybenzoate. Reaction R01302.
2. 4-Hydroxybenzoate + all-trans-Polyprenyl diphosphate <=> 4-Hydroxy-3-polyprenylbenzoate. all-trans-Polyprenyl diphosphate + 4-Hydroxybenzoate <=> 4-Hydroxy-3-polyprenylbenzoate + Diphosphate (R05000, EC 2.5.1.39). Catalysed by 4-hydroxybenzoate polyprenyltransferase: ubiA (L0Y14_14460).
3. 4-Hydroxy-3-polyprenylbenzoate <=> 2-Polyprenylphenol. 2-Polyprenylphenol + CO2 <=> 4-Hydroxy-3-polyprenylbenzoate (R04985, EC 4.1.1.98). Catalysed by 4-hydroxy-3-polyprenylbenzoate decarboxylase: ubiD (L0Y14_15825); flavin prenyltransferase: L0Y14_14720.
4. 2-Polyprenylphenol <=> 2-Polyprenyl-6-hydroxyphenol. Reaction R08768.
5. 2-Polyprenyl-6-hydroxyphenol <=> 2-Polyprenyl-6-methoxyphenol. 2-Polyprenyl-6-hydroxyphenol + S-Adenosyl-L-methionine <=> 2-Polyprenyl-6-methoxyphenol + S-Adenosyl-L-homocysteine (R08769, EC 2.1.1.222). Catalysed by 2-polyprenyl-6-hydroxyphenyl methylase / 3-demethylubiquinone-9 3-methyltransferase: ubiG (L0Y14_06700).
6. 2-Polyprenyl-6-methoxyphenol <=> 2-Methoxy-6-all-trans-polyprenyl-1,4-benzoquinol. 2-Polyprenyl-6-methoxyphenol + Oxygen <=> 2-Methoxy-6-all-trans-polyprenyl-1,4-benzoquinol + H2O (R12658, EC 1.14.13.-). Catalysed by 2-octaprenyl-6-methoxyphenol hydroxylase: ubiH (L0Y14_15400).
7. 2-Methoxy-6-all-trans-polyprenyl-1,4-benzoquinol <=> 5-Methoxy-2-methyl-3-(all-trans-polyprenyl)benzene-1,4-diol. S-Adenosyl-L-methionine + 2-Methoxy-6-all-trans-polyprenyl-1,4-benzoquinol <=> S-Adenosyl-L-homocysteine + 5-Methoxy-2-methyl-3-(all-trans-polyprenyl)benzene-1,4-diol (R09737, EC 2.1.1.201). Catalysed by demethylmenaquinone methyltransferase / 2-methoxy-6-polyprenyl-1,4-benzoquinol methylase: ubiE (L0Y14_00295).
8. 5-Methoxy-2-methyl-3-(all-trans-polyprenyl)benzene-1,4-diol <=> 3-Demethylubiquinol. 5-Methoxy-2-methyl-3-(all-trans-polyprenyl)benzene-1,4-diol + Reduced acceptor + Oxygen <=> 3-Demethylubiquinol + Acceptor + H2O (R12067, EC 1.14.99.60). Catalysed by 3-demethoxyubiquinol 3-hydroxylase: coq7 (L0Y14_01180).
9. 3-Demethylubiquinol <=> Ubiquinol. S-Adenosyl-L-methionine + 3-Demethylubiquinol <=> S-Adenosyl-L-homocysteine + Ubiquinol (R12657, EC 2.1.1.64). Catalysed by 2-polyprenyl-6-hydroxyphenyl methylase / 3-demethylubiquinone-9 3-methyltransferase: ubiG.

Tryptophan biosynthesis, chorismate => tryptophan (module M00023, complete in this genome)
1. Chorismate <=> Anthranilate. Chorismate + Ammonia <=> Anthranilate + Pyruvate + H2O (R00985, EC 4.1.3.27). Catalysed by anthranilate synthase component I: trpE (L0Y14_01110); anthranilate synthase component II: L0Y14_01115. Alternatively: Chorismate + L-Glutamine <=> Anthranilate + Pyruvate + L-Glutamate (R00986, EC 4.1.3.27). Catalysed by anthranilate synthase component I: trpE; anthranilate synthase component II: L0Y14_01115.
2. Anthranilate <=> N-(5-Phospho-D-ribosyl)anthranilate. N-(5-Phospho-D-ribosyl)anthranilate + Diphosphate <=> Anthranilate + 5-Phospho-alpha-D-ribose 1-diphosphate (R01073, EC 2.4.2.18). Catalysed by anthranilate phosphoribosyltransferase: trpD (L0Y14_01135).
3. N-(5-Phospho-D-ribosyl)anthranilate <=> 1-(2-Carboxyphenylamino)-1-deoxy-D-ribulose 5-phosphate. Reaction R03509.
4. 1-(2-Carboxyphenylamino)-1-deoxy-D-ribulose 5-phosphate <=> Indoleglycerol phosphate. 1-(2-Carboxyphenylamino)-1-deoxy-D-ribulose 5-phosphate <=> Indoleglycerol phosphate + CO2 + H2O (R03508, EC 4.1.1.48). Catalysed by indole-3-glycerol phosphate synthase: trpC (L0Y14_01150).
5. Indoleglycerol phosphate <=> L-Tryptophan. L-Serine + Indoleglycerol phosphate <=> L-Tryptophan + D-Glyceraldehyde 3-phosphate + H2O (R02722, EC 4.2.1.20). Catalysed by tryptophan synthase alpha chain: trpA (L0Y14_10355); tryptophan synthase beta chain: trpB (L0Y14_10360); tryptophan synthase beta chain: L0Y14_03870.

Leucine biosynthesis, 2-oxoisovalerate => 2-oxoisocaproate (module M00432, complete in this genome)
1. 3-Methyl-2-oxobutanoic acid + Acetyl-CoA <=> alpha-Isopropylmalate. alpha-Isopropylmalate + CoA <=> Acetyl-CoA + 3-Methyl-2-oxobutanoic acid + H2O (R01213, EC 2.3.3.13). Catalysed by 2-isopropylmalate synthase: L0Y14_13705.
2. alpha-Isopropylmalate <=> (2R,3S)-3-Isopropylmalate. alpha-Isopropylmalate <=> 2-Isopropylmaleate + H2O (R03968, EC 4.2.1.33). Catalysed by 3-isopropylmalate/(R)-2-methylmalate dehydratase large subunit: leuC (L0Y14_10400); 3-isopropylmalate/(R)-2-methylmalate dehydratase small subunit: leuD (L0Y14_10395). Then: (2R,3S)-3-Isopropylmalate <=> 2-Isopropylmaleate + H2O (R04001, EC 4.2.1.33). Catalysed by 3-isopropylmalate/(R)-2-methylmalate dehydratase large subunit: leuC; 3-isopropylmalate/(R)-2-methylmalate dehydratase small subunit: leuD.
3. (2R,3S)-3-Isopropylmalate => 4-Methyl-2-oxopentanoate. (2R,3S)-3-Isopropylmalate + NAD+ <=> (2S)-2-Isopropyl-3-oxosuccinate + NADH + H+ (R04426, EC 1.1.1.85). Catalysed by 3-isopropylmalate dehydrogenase: leuB (L0Y14_10390). Then: 4-Methyl-2-oxopentanoate + CO2 <=> (2S)-2-Isopropyl-3-oxosuccinate (R01652). Non-enzymatic.

dTDP-L-Rha biosynthesis, Glc-1P => dTDP-L-Rha (module M00793, complete in this genome)
1. D-Glucose 1-phosphate <=> dTDP-glucose. dTTP + D-Glucose 1-phosphate <=> Diphosphate + dTDP-glucose (R02328, EC 2.7.7.24). Catalysed by glucose-1-phosphate thymidylyltransferase: rfbA (L0Y14_06025).
2. dTDP-glucose <=> dTDP-4-oxo-6-deoxy-D-glucose. dTDP-glucose <=> dTDP-4-oxo-6-deoxy-D-glucose + H2O (R06513, EC 4.2.1.46). Catalysed by dTDP-glucose 4,6-dehydratase: rfbB (L0Y14_06020).
3. dTDP-4-oxo-6-deoxy-D-glucose <=> dTDP-4-dehydro-beta-L-rhamnose (R06514, EC 5.1.3.13). Catalysed by dTDP-4-dehydrorhamnose 3,5-epimerase: rfbC (L0Y14_06030).
4. dTDP-4-dehydro-beta-L-rhamnose <=> dTDP-L-rhamnose. dTDP-L-rhamnose + NADP+ <=> dTDP-4-dehydro-beta-L-rhamnose + NADPH + H+ (R02777, EC 1.1.1.133). Catalysed by dTDP-4-dehydrorhamnose reductase: rfbD (L0Y14_06035).

Heme biosynthesis, plants and bacteria, glutamate => heme (module M00121, partly present)
1. L-Glutamate <=> L-Glutamyl-tRNA(Glu). tRNA(Glu) + L-Glutamate + ATP <=> L-Glutamyl-tRNA(Glu) + Diphosphate + AMP (R05578, EC 6.1.1.17). Catalysed by glutamyl-tRNA synthetase: gltX (L0Y14_09780).
2. L-Glutamyl-tRNA(Glu) <=> (S)-4-Amino-5-oxopentanoate. L-Glutamyl-tRNA(Glu) + NADPH + H+ <=> (S)-4-Amino-5-oxopentanoate + tRNA(Glu) + NADP+ (R04109, EC 1.2.1.70). Catalysed by glutamyl-tRNA reductase: hemA (L0Y14_14960).
3. (S)-4-Amino-5-oxopentanoate <=> 5-Aminolevulinate. 5-Aminolevulinate <=> (S)-4-Amino-5-oxopentanoate (R02272, EC 5.4.3.8). Catalysed by glutamate-1-semialdehyde 2,1-aminomutase: hemL (L0Y14_14700).
4. 5-Aminolevulinate <=> Porphobilinogen. 2 5-Aminolevulinate <=> Porphobilinogen + 2 H2O (R00036, EC 4.2.1.24). Catalysed by porphobilinogen synthase: hemB (L0Y14_15680).
5. Porphobilinogen <=> Hydroxymethylbilane. 4 Porphobilinogen + H2O <=> Hydroxymethylbilane + 4 Ammonia (R00084, EC 2.5.1.61). Catalysed by hydroxymethylbilane synthase: hemC (L0Y14_15860).
6. Hydroxymethylbilane <=> Uroporphyrinogen III. Reaction R03165.
7. Uroporphyrinogen III <=> Coproporphyrinogen III. Uroporphyrinogen III <=> Coproporphyrinogen III + 4 CO2 (R03197, EC 4.1.1.37). Catalysed by uroporphyrinogen decarboxylase: hemE (L0Y14_00110).
8. Coproporphyrinogen III <=> Protoporphyrinogen IX. Coproporphyrinogen III + Oxygen <=> Protoporphyrinogen IX + 2 CO2 + 2 H2O (R03220, EC 1.3.3.3). Catalysed by coproporphyrinogen III oxidase: hemF (L0Y14_09105). Alternatively: Coproporphyrinogen III + 2 S-Adenosyl-L-methionine <=> Protoporphyrinogen IX + 2 CO2 + 2 L-Methionine + 2 5'-Deoxyadenosine (R06895, EC 1.3.98.3). Catalysed by oxygen-independent coproporphyrinogen III oxidase: hemN (L0Y14_09910).
9. Protoporphyrinogen IX <=> Protoporphyrin. Protoporphyrinogen IX + 3 Oxygen <=> Protoporphyrin + 3 Hydrogen peroxide (R03222, EC 1.3.3.4). Catalysed by protoporphyrinogen/coproporphyrinogen III oxidase: hemG (L0Y14_10960).
10. Protoporphyrin <=> Heme. Protoporphyrin + Fe2+ <=> Heme + 2 H+ (R00310, EC 4.98.1.1). Catalysed by protoporphyrin/coproporphyrin ferrochelatase: hemH (L0Y14_13750).

Riboflavin biosynthesis, plants and bacteria, GTP => riboflavin/FMN/FAD (module M00125, partly present)
1. GTP <=> 2,5-Diamino-6-(5-phospho-D-ribosylamino)pyrimidin-4(3H)-one. GTP + 4 H2O <=> Formate + 2,5-Diamino-6-(5-phospho-D-ribosylamino)pyrimidin-4(3H)-one + 2 Orthophosphate (R00425, EC 3.5.4.25). Catalysed by 3,4-dihydroxy 2-butanone 4-phosphate synthase / GTP cyclohydrolase II: L0Y14_06380.
2. 2,5-Diamino-6-(5-phospho-D-ribosylamino)pyrimidin-4(3H)-one <=> 5-Amino-6-(5'-phosphoribosylamino)uracil. 2,5-Diamino-6-(5-phospho-D-ribosylamino)pyrimidin-4(3H)-one + H2O <=> 5-Amino-6-(5'-phosphoribosylamino)uracil + Ammonia (R03459, EC 3.5.4.26). Catalysed by diaminohydroxyphosphoribosylaminopyrimidine deaminase / 5-amino-6-(5-phosphoribosylamino)uracil reductase: ribD (L0Y14_08710).
3. 5-Amino-6-(5'-phosphoribosylamino)uracil <=> 5-Amino-6-(5'-phospho-D-ribitylamino)uracil. 5-Amino-6-(5'-phospho-D-ribitylamino)uracil + NADP+ <=> 5-Amino-6-(5'-phosphoribosylamino)uracil + NADPH + H+ (R03458, EC 1.1.1.193). Catalysed by diaminohydroxyphosphoribosylaminopyrimidine deaminase / 5-amino-6-(5-phosphoribosylamino)uracil reductase: ribD.
4. 5-Amino-6-(5'-phospho-D-ribitylamino)uracil <=> 5-Amino-6-(1-D-ribitylamino)uracil. Reaction R07280.
5. New starting compound: D-Ribulose 5-phosphate <=> L-3,4-Dihydroxybutan-2-one 4-phosphate. D-Ribulose 5-phosphate <=> L-3,4-Dihydroxybutan-2-one 4-phosphate + Formate (R07281, EC 4.1.99.12). Catalysed by 3,4-dihydroxy 2-butanone 4-phosphate synthase / GTP cyclohydrolase II: L0Y14_06380.
6. 5-Amino-6-(1-D-ribitylamino)uracil + L-3,4-Dihydroxybutan-2-one 4-phosphate <=> 6,7-Dimethyl-8-(D-ribityl)lumazine. 5-Amino-6-(1-D-ribitylamino)uracil + L-3,4-Dihydroxybutan-2-one 4-phosphate <=> 6,7-Dimethyl-8-(D-ribityl)lumazine + 2 H2O + Orthophosphate (R04457, EC 2.5.1.78). Catalysed by 6,7-dimethyl-8-ribityllumazine synthase: ribE (L0Y14_06385).
7. 6,7-Dimethyl-8-(D-ribityl)lumazine <=> Riboflavin. 2 6,7-Dimethyl-8-(D-ribityl)lumazine <=> Riboflavin + 5-Amino-6-(1-D-ribitylamino)uracil (R00066, EC 2.5.1.9). Catalysed by riboflavin synthase: L0Y14_06210, L0Y14_08715.
8. Riboflavin <=> FMN. ATP + Riboflavin <=> ADP + FMN (R00549, EC 2.7.1.26). Catalysed by riboflavin kinase / FMN adenylyltransferase: ribF (L0Y14_02085).
9. FMN <=> FAD. ATP + FMN <=> Diphosphate + FAD (R00161, EC 2.7.7.2). Catalysed by riboflavin kinase / FMN adenylyltransferase: ribF.

C5 isoprenoid biosynthesis, non-mevalonate pathway (module M00096, partly present)
1. D-Glyceraldehyde 3-phosphate + Pyruvate <=> 1-Deoxy-D-xylulose 5-phosphate. Pyruvate + D-Glyceraldehyde 3-phosphate <=> 1-Deoxy-D-xylulose 5-phosphate + CO2 (R05636, EC 2.2.1.7). Catalysed by 1-deoxy-D-xylulose-5-phosphate synthase: dxs (L0Y14_04090).
2. 1-Deoxy-D-xylulose 5-phosphate <=> 2-C-Methyl-D-erythritol 4-phosphate. 2-C-Methyl-D-erythritol 4-phosphate + NADP+ <=> 1-Deoxy-D-xylulose 5-phosphate + NADPH + H+ (R05688, EC 1.1.1.267). Catalysed by 1-deoxy-D-xylulose-5-phosphate reductoisomerase: ispC (L0Y14_04835).
3. 2-C-Methyl-D-erythritol 4-phosphate <=> 4-(Cytidine 5'-diphospho)-2-C-methyl-D-erythritol. 2-C-Methyl-D-erythritol 4-phosphate + CTP <=> 4-(Cytidine 5'-diphospho)-2-C-methyl-D-erythritol + Diphosphate (R05633, EC 2.7.7.60). Catalysed by 2-C-methyl-D-erythritol 4-phosphate cytidylyltransferase: ispD (L0Y14_04630).
4. 4-(Cytidine 5'-diphospho)-2-C-methyl-D-erythritol <=> 2-Phospho-4-(cytidine 5'-diphospho)-2-C-methyl-D-erythritol. 4-(Cytidine 5'-diphospho)-2-C-methyl-D-erythritol + ATP <=> 2-Phospho-4-(cytidine 5'-diphospho)-2-C-methyl-D-erythritol + ADP (R05634, EC 2.7.1.148). Catalysed by 4-diphosphocytidyl-2-C-methyl-D-erythritol kinase: ispE (L0Y14_01670).
5. 2-Phospho-4-(cytidine 5'-diphospho)-2-C-methyl-D-erythritol <=> 2-C-Methyl-D-erythritol 2,4-cyclodiphosphate. 2-Phospho-4-(cytidine 5'-diphospho)-2-C-methyl-D-erythritol <=> 2-C-Methyl-D-erythritol 2,4-cyclodiphosphate + CMP (R05637, EC 4.6.1.12). Catalysed by 2-C-methyl-D-erythritol 2,4-cyclodiphosphate synthase: ispF (L0Y14_04640).
6. 2-C-Methyl-D-erythritol 2,4-cyclodiphosphate <=> 1-Hydroxy-2-methyl-2-butenyl 4-diphosphate. 2-C-Methyl-D-erythritol 2,4-cyclodiphosphate + 2 Reduced ferredoxin <=> 1-Hydroxy-2-methyl-2-butenyl 4-diphosphate + H2O + 2 Oxidized ferredoxin (R08689, EC 1.17.7.1). Catalysed by (E)-4-hydroxy-3-methylbut-2-enyl-diphosphate synthase: ispG (L0Y14_03845). Alternatively: 1-Hydroxy-2-methyl-2-butenyl 4-diphosphate + H2O + Oxidized flavodoxin <=> 2-C-Methyl-D-erythritol 2,4-cyclodiphosphate + Reduced flavodoxin (R10859, EC 1.17.7.3). Catalysed by (E)-4-hydroxy-3-methylbut-2-enyl-diphosphate synthase: ispG.
7. 1-Hydroxy-2-methyl-2-butenyl 4-diphosphate <=> Isopentenyl diphosphate. 1-Hydroxy-2-methyl-2-butenyl 4-diphosphate + 2 Reduced ferredoxin + 2 H+ <=> Isopentenyl diphosphate + 2 Oxidized ferredoxin + H2O (R05884, EC 1.17.7.4). Catalysed by 4-hydroxy-3-methylbut-2-en-1-yl diphosphate reductase: ispH (L0Y14_13670).
8. Isopentenyl diphosphate <=> Dimethylallyl diphosphate. Reaction R01123.

Lysine biosynthesis, DAP aminotransferase pathway, aspartate => lysine (module M00527, partly present)
1. L-Aspartate <=> 4-Phospho-L-aspartate. ATP + L-Aspartate <=> ADP + 4-Phospho-L-aspartate (R00480, EC 2.7.2.4). Catalysed by aspartate kinase: L0Y14_02885.
2. 4-Phospho-L-aspartate <=> L-Aspartate 4-semialdehyde. L-Aspartate 4-semialdehyde + Orthophosphate + NADP+ <=> 4-Phospho-L-aspartate + NADPH + H+ (R02291, EC 1.2.1.11). Catalysed by aspartate-semialdehyde dehydrogenase: L0Y14_10380, asd (L0Y14_10385).
3. L-Aspartate 4-semialdehyde <=> (2S,4S)-4-Hydroxy-2,3,4,5-tetrahydrodipicolinate. L-Aspartate 4-semialdehyde + Pyruvate <=> (2S,4S)-4-Hydroxy-2,3,4,5-tetrahydrodipicolinate + H2O (R10147, EC 4.3.3.7). Catalysed by 4-hydroxy-tetrahydrodipicolinate synthase: dapA (L0Y14_03825).
4. (2S,4S)-4-Hydroxy-2,3,4,5-tetrahydrodipicolinate <=> 2,3,4,5-Tetrahydrodipicolinate. 2,3,4,5-Tetrahydrodipicolinate + NAD+ + H2O <=> (2S,4S)-4-Hydroxy-2,3,4,5-tetrahydrodipicolinate + NADH + H+ (R04198, EC 1.17.1.8). Catalysed by 4-hydroxy-tetrahydrodipicolinate reductase: dapB (L0Y14_11210). Alternatively: 2,3,4,5-Tetrahydrodipicolinate + NADP+ + H2O <=> (2S,4S)-4-Hydroxy-2,3,4,5-tetrahydrodipicolinate + NADPH + H+ (R04199, EC 1.17.1.8). Catalysed by 4-hydroxy-tetrahydrodipicolinate reductase: dapB.
5. 2,3,4,5-Tetrahydrodipicolinate <=> LL-2,6-Diaminoheptanedioate. Reaction R07613.
6. LL-2,6-Diaminoheptanedioate <=> meso-2,6-Diaminoheptanedioate (R02735, EC 5.1.1.7). Catalysed by diaminopimelate epimerase: dapF (L0Y14_00330).
7. meso-2,6-Diaminoheptanedioate <=> L-Lysine. meso-2,6-Diaminoheptanedioate <=> L-Lysine + CO2 (R00451, EC 4.1.1.20). Catalysed by diaminopimelate decarboxylase: lysA (L0Y14_00345), L0Y14_05360.

Siroheme biosynthesis, glutamyl-tRNA => siroheme (module M00846, partly present)
1. L-Glutamyl-tRNA(Glu) <=> (S)-4-Amino-5-oxopentanoate. Reaction R04109 (hemA), as in step 2 of module M00121.
2. (S)-4-Amino-5-oxopentanoate <=> 5-Aminolevulinate. Reaction R02272 (hemL), as in step 3 of module M00121.
3. 5-Aminolevulinate <=> Porphobilinogen. Reaction R00036 (hemB), as in step 4 of module M00121.
4. Porphobilinogen <=> Hydroxymethylbilane. Reaction R00084 (hemC), as in step 5 of module M00121.
5. Hydroxymethylbilane <=> Uroporphyrinogen III. Reaction R03165.
6. Uroporphyrinogen III <=> Precorrin 2. 2 S-Adenosyl-L-methionine + Uroporphyrinogen III <=> 2 S-Adenosyl-L-homocysteine + Precorrin 2 (R03194, EC 2.1.1.107). Catalysed by uroporphyrin-III C-methyltransferase / precorrin-2 dehydrogenase / sirohydrochlorin ferrochelatase: cysG (L0Y14_03735).
7. Precorrin 2 <=> Sirohydrochlorin. Precorrin 2 + NAD+ <=> Sirohydrochlorin + NADH + H+ (R03947, EC 1.3.1.76). Catalysed by uroporphyrin-III C-methyltransferase / precorrin-2 dehydrogenase / sirohydrochlorin ferrochelatase: cysG.
8. Sirohydrochlorin <=> Siroheme. Siroheme + 2 H+ <=> Fe2+ + Sirohydrochlorin (R02864, EC 4.99.1.4). Catalysed by uroporphyrin-III C-methyltransferase / precorrin-2 dehydrogenase / sirohydrochlorin ferrochelatase: cysG.

Threonine biosynthesis, aspartate => homoserine => threonine (module M00018, partly present)
1. L-Aspartate <=> 4-Phospho-L-aspartate. Reaction R00480 (L0Y14_02885), as in step 1 of module M00527.
2. 4-Phospho-L-aspartate <=> L-Aspartate 4-semialdehyde. Reaction R02291 (L0Y14_10380, asd), as in step 2 of module M00527.
3. L-Aspartate 4-semialdehyde <=> L-Homoserine. L-Homoserine + NAD+ <=> L-Aspartate 4-semialdehyde + NADH + H+ (R01773, EC 1.1.1.3). Catalysed by homoserine dehydrogenase: L0Y14_04765. Alternatively: L-Homoserine + NADP+ <=> L-Aspartate 4-semialdehyde + NADPH + H+ (R01775, EC 1.1.1.3). Catalysed by homoserine dehydrogenase: L0Y14_04765.
4. L-Homoserine <=> O-Phospho-L-homoserine. Reaction R01771.
5. O-Phospho-L-homoserine <=> L-Threonine. O-Phospho-L-homoserine + H2O <=> L-Threonine + Orthophosphate (R01466, EC 4.2.3.1). Catalysed by threonine synthase: thrC (L0Y14_04770).

Ornithine-ammonia cycle (module M00978, partly present)
1. Ammonia <=> L-Glutamine. ATP + L-Glutamate + Ammonia <=> ADP + Orthophosphate + L-Glutamine (R00253, EC 6.3.1.2). Catalysed by glutamine synthetase: glnA (L0Y14_00070).
2. L-Glutamine <=> Carbamoyl phosphate. 2 ATP + L-Glutamine + HCO3- + H2O <=> 2 ADP + Orthophosphate + L-Glutamate + Carbamoyl phosphate (R00575, EC 6.3.5.5). Catalysed by carbamoyl-phosphate synthase large subunit: carB (L0Y14_04950), L0Y14_05355; carbamoyl-phosphate synthase small subunit: carA (L0Y14_04945).
3. Carbamoyl phosphate <=> L-Citrulline. Carbamoyl phosphate + L-Ornithine <=> Orthophosphate + L-Citrulline (R01398, EC 2.1.3.3). Catalysed by ornithine carbamoyltransferase: argF (L0Y14_13160).
4. L-Citrulline <=> N-(L-Arginino)succinate. ATP + L-Citrulline + L-Aspartate <=> AMP + Diphosphate + N-(L-Arginino)succinate (R01954, EC 6.3.4.5). Catalysed by argininosuccinate synthase: L0Y14_13775.
5. N-(L-Arginino)succinate <=> L-Arginine. N-(L-Arginino)succinate <=> Fumarate + L-Arginine (R01086, EC 4.3.2.1). Catalysed by argininosuccinate lyase: argH (L0Y14_15890).
6. L-Arginine <=> CO2 + Ammonia. Reaction R13308.

Glyoxylate cycle (module M00012, partly present)
1. Acetyl-CoA + Oxaloacetate <=> Citrate. Citrate + CoA <=> Acetyl-CoA + H2O + Oxaloacetate (R00351, EC 2.3.3.1). Catalysed by citrate synthase: L0Y14_07455, L0Y14_16010.
2. Citrate <=> cis-Aconitate. Citrate <=> cis-Aconitate + H2O (R01325, EC 4.2.1.3). Catalysed by aconitate hydratase: L0Y14_12015; aconitate hydratase 2 / 2-methylisocitrate dehydratase: acnB (L0Y14_06620).
3. cis-Aconitate <=> Isocitrate. Isocitrate <=> cis-Aconitate + H2O (R01900, EC 4.2.1.3). Catalysed by aconitate hydratase: L0Y14_12015; aconitate hydratase 2 / 2-methylisocitrate dehydratase: acnB.
4. Isocitrate <=> Glyoxylate. Reaction R00479.
5. Acetyl-CoA + Glyoxylate => (S)-Malate. Reaction R00472 or R00473 then R10612.
6. (S)-Malate <=> Oxaloacetate. (S)-Malate + NAD+ <=> Oxaloacetate + NADH + H+ (R00342, EC 1.1.1.37). Catalysed by malate dehydrogenase: L0Y14_12030, mdh (L0Y14_16015), mdh (L0Y14_16020).

Pantothenate biosynthesis, valine/L-aspartate => pantothenate (module M00119, partly present)
1. L-Valine <=> 3-Methyl-2-oxobutanoic acid. Reaction R01214 (L0Y14_01540), as in step 5 of module M00019.
2. 3-Methyl-2-oxobutanoic acid <=> 2-Dehydropantoate. 5,10-Methylenetetrahydrofolate + 3-Methyl-2-oxobutanoic acid + H2O <=> Tetrahydrofolate + 2-Dehydropantoate (R01226, EC 2.1.2.11). Catalysed by 3-methyl-2-oxobutanoate hydroxymethyltransferase: panB (L0Y14_11165).
3. 2-Dehydropantoate <=> (R)-Pantoate. Reaction R02472.
4. New starting compound: L-Aspartate <=> beta-Alanine. L-Aspartate <=> beta-Alanine + CO2 (R00489, EC 4.1.1.11). Catalysed by aspartate 1-decarboxylase: L0Y14_11155.
5. (R)-Pantoate + beta-Alanine <=> Pantothenate. ATP + (R)-Pantoate + beta-Alanine <=> AMP + Diphosphate + Pantothenate (R02473, EC 6.3.2.1). Catalysed by pantoate--beta-alanine ligase: panC (L0Y14_11160).

Trehalose biosynthesis, D-glucose-1P => trehalose (module M00565, partly present)
1. D-Glucose 1-phosphate <=> ADP-glucose. ATP + D-Glucose 1-phosphate <=> Diphosphate + ADP-glucose (R00948, EC 2.7.7.27). Catalysed by glucose-1-phosphate adenylyltransferase: glgC (L0Y14_11135).
2. ADP-glucose <=> Amylose. ADP-glucose + Amylose <=> ADP + Amylose (R02421, EC 2.4.1.21). Catalysed by starch synthase: glgA (L0Y14_11150).
3. Amylose <=> Starch (R02110, EC 2.4.1.18). Catalysed by 1,4-alpha-glucan branching enzyme: glgB (L0Y14_11140).
4. Starch <=> Maltodextrin. Starch + n H2O <=> (n+1) Maltodextrin (R11261, EC 3.2.1.68). Catalysed by isoamylase: glgX (L0Y14_10885).
5. Maltodextrin <=> 1-alpha-D-[(1->4)-alpha-D-Glucosyl](n-1)-alpha-D-glucopyranoside. Reaction R01824.
6. 1-alpha-D-[(1->4)-alpha-D-Glucosyl](n-1)-alpha-D-glucopyranoside <=> alpha,alpha-Trehalose. Reaction R11256.

C10-C20 isoprenoid biosynthesis, bacteria (module M00364, partly present)
1. Dimethylallyl diphosphate + Isopentenyl diphosphate <=> Geranyl diphosphate. Dimethylallyl diphosphate + Isopentenyl diphosphate <=> Diphosphate + Geranyl diphosphate (R01658, EC 2.5.1.1). Catalysed by geranylgeranyl diphosphate synthase, type II: ispA (L0Y14_06415).
2. Geranyl diphosphate + Isopentenyl diphosphate <=> trans,trans-Farnesyl diphosphate. Geranyl diphosphate + Isopentenyl diphosphate <=> Diphosphate + trans,trans-Farnesyl diphosphate (R02003, EC 2.5.1.10). Catalysed by geranylgeranyl diphosphate synthase, type II: ispA.
3. trans,trans-Farnesyl diphosphate + Isopentenyl diphosphate <=> Geranylgeranyl diphosphate. trans,trans-Farnesyl diphosphate + Isopentenyl diphosphate <=> Diphosphate + Geranylgeranyl diphosphate (R02061, EC 2.5.1.29). Catalysed by geranylgeranyl diphosphate synthase, type II: ispA.

Further reactions
- Acetyl-CoA <=> Acetoacetyl-CoA. 2 Acetyl-CoA <=> CoA + Acetoacetyl-CoA (R00238, EC 2.3.1.9). Catalysed by acetyl-CoA C-acetyltransferase: L0Y14_07380.
- trans-Anhydromevalonate 5-phosphate <=> Isopentenyl phosphate. trans-Anhydromevalonate 5-phosphate <=> Isopentenyl phosphate + CO2 (R12895, EC 4.1.1.126). Catalysed by flavin prenyltransferase: L0Y14_14720.
- Chorismate <=> Isochorismate (R01717, EC 5.4.4.2). Catalysed by salicylate biosynthesis isochorismate synthase: L0Y14_10735.
- Isochorismate <=> 2-Succinyl-5-enolpyruvyl-6-hydroxy-3-cyclohexene-1-carboxylate. Isochorismate + 2-Oxoglutarate <=> 2-Succinyl-5-enolpyruvyl-6-hydroxy-3-cyclohexene-1-carboxylate + CO2 (R08165, EC 2.2.1.9). Catalysed by 2-succinyl-5-enolpyruvyl-6-hydroxy-3-cyclohexene-1-carboxylate synthase: menD (L0Y14_10740).
- (1R,6R)-6-Hydroxy-2-succinylcyclohexa-2,4-diene-1-carboxylate <=> 2-Succinylbenzoate. 2-Succinylbenzoate + H2O <=> (1R,6R)-6-Hydroxy-2-succinylcyclohexa-2,4-diene-1-carboxylate (R04031, EC 4.2.1.113). Catalysed by o-succinylbenzoate synthase: menC (L0Y14_10760).
- 2-Succinylbenzoyl-CoA <=> 1,4-Dihydroxy-2-naphthoyl-CoA. 2-Succinylbenzoyl-CoA <=> 1,4-Dihydroxy-2-naphthoyl-CoA + H2O (R07263, EC 4.1.3.36). Catalysed by naphthoate synthase: menB (L0Y14_10750).
- 1,4-Dihydroxy-2-naphthoyl-CoA <=> 1,4-Dihydroxy-2-naphthoate. 1,4-Dihydroxy-2-naphthoyl-CoA + H2O <=> 1,4-Dihydroxy-2-naphthoate + CoA (R07262, EC 3.1.2.28). Catalysed by 1,4-dihydroxy-2-naphthoyl-CoA hydrolase: L0Y14_10765.
- D-Ribulose 1,5-bisphosphate <=> 2-Phosphoglycolate + 3-Phospho-D-glycerate. D-Ribulose 1,5-bisphosphate + Oxygen <=> 3-Phospho-D-glycerate + 2-Phosphoglycolate (R03140, EC 4.1.1.39). Catalysed by ribulose-bisphosphate carboxylase large chain: L0Y14_04080.
- 2-Phosphoglycolate <=> Glycolate. 2-Phosphoglycolate + H2O <=> Glycolate + Orthophosphate (R01334, EC 3.1.3.18). Catalysed by phosphoglycolate phosphatase: L0Y14_01105, L0Y14_07035.
- Glycolate + Oxygen <=> Glyoxylate + Hydrogen peroxide (R00475, EC 1.1.3.15). Catalysed by glycolate dehydrogenase FAD-linked subunit: L0Y14_04050; glycolate dehydrogenase FAD-binding subunit: glcE (L0Y14_04055); glycolate dehydrogenase iron-sulfur subunit: L0Y14_01185, glcF (L0Y14_04060).
- Glyoxylate + L-Glutamate <=> 2-Oxoglutarate + Glycine. Glycine + 2-Oxoglutarate <=> Glyoxylate + L-Glutamate (R00372, EC 2.6.1.44). Catalysed by alanine-glyoxylate transaminase / serine-glyoxylate transaminase / serine-pyruvate transaminase: L0Y14_12835.
- Glycine <=> L-Serine. 5,10-Methylenetetrahydrofolate + Glycine + H2O <=> Tetrahydrofolate + L-Serine (R00945, EC 2.1.2.1). Catalysed by glycine hydroxymethyltransferase: L0Y14_08700.
